# Cardiolipin Biosynthesis CL(10:0/18:1(9Z)/20:1(13Z)/22:1(11Z)) (SMP0005000, PW005798)

Organism: Saccharomyces cerevisiae
Category: Metabolic

## Summary
The biosynthesis of cardiolipin (CL) begins in the endoplasmic reticulum. Glycerone phosphate interacts with an NADPH resulting in the release of NADP and glycerol 3-phosphate. Glycerol 3-phosphate reacts with glycerol-3-phosphate O-acyltransferase resulting in the release of 1-acyl-sn-glycerol 3-phosphate (lysophosphatidic acid or LysoPA). The resulting compound reacts with an acyl-CoA via lysophosphatidate acyltransferase, resulting in the release of a phosphatidic acid (PA or 1,2-diacyl-sn-glycerol 3-phosphate). Phosphatidic acid is transported to the mitochondrial outer membrane. Once in, it gets transported into the mitochondrial inner membrane. The phosphatidic acid reacts with cytidine triphosphate through a phosphatidate cytidyltransferase resulting in the release of a CDP-diacylglycerol (CDP-DG). The resulting compound reacts with a glycerol 3-phosphate through a CDP-diacylglycerol-glycerol-3-phosphate 3-phosphatidyltransferase resulting in the release of cytidine monophosphate and phosphatidylglycerophosphate (PGP). PGP reacts with phosphatidylglycerophosphatase GEP4 resulting in the release of phosphatidylglycerol (PG). PG reacts with a CDP-DG through a cardiolipin synthase resulting in the release of CL and cytidine monophosphate. Cardiolipin remodelling begins with the removal of an acyl chain to form 1-monolysocardiolipin (1-MLCL) via the lipase Cld1p. This is followed by the enzyme Taz1p transferring an acyl chain from a phospholipid (e.g. phosphatidylcholine) to reform cardiolipin.

## Proteins
Glycerol-3-phosphate O-acyltransferase 2 (GPT2, P36148); Glycerol-3-phosphate O-acyltransferase 1 (SCT1, P32784); acyl-CoA:lyso-phospholipid acyltransferase (ALE1, Q08548); Probable 1-acyl-sn-glycerol-3-phosphate acyltransferase (SLC1, P33333); Lipase 4 (TGL4, P36165); Lysophosphatidic acid:oleoyl-CoA acyltransferase 1 (LOA1, Q06508); Lipase 5 (TGL5, Q12043); CDP-diacylglycerol--glycerol-3-phosphate 3-phosphatidyltransferase (PGS1, P25578); Phosphatidate cytidylyltransferase, mitochondrial (TAM41, P53230); Phosphatidylglycerophosphatase GEP4, mitochondrial (GEP4, P38812); Protein UPS1, mitochondrial (UPS1, Q05776); Mitochondrial distribution and morphology protein 34 (MDM34, P53083); Phosphatidate cytidylyltransferase (CDS1, P38221); Mitochondrial distribution and morphology protein 35 (MDM35, O60200); Maintenance of mitochondrial morphology protein 1 (MMM1, P41800); Mitochondrial distribution and morphology protein 10 (MDM10, P18409); Mitochondrial distribution and morphology protein 12 (MDM12, Q92328); Cardiolipin synthase (CMP-forming) (CRD1, Q07560); lipase Cldp1 (CENPK1137D_3078, N1P9W4); transacylase Taz1p (CENPK1137D_1833, N1NWI7)

## Metabolites
(2E)-Hexadecenoyl-CoA; 1-MLCL(0:0/16:0/16:0/16:0); 1-palmitoylglycerol 3-phosphate; 2-MLCL(16:0/16:0/16:0/0:0); CDP-DG(10:0/18:1(9Z)); CDP-DG(16:0/16:0); CL(10:0/18:1(9Z)/20:1(13Z)/22:1(11Z)); Coenzyme A; Cytidine monophosphate; Cytidine triphosphate; Glycerol 3-phosphate; Glycerone phosphate; Hydrogen Ion; NADP; NADPH; PA(10:0/18:1(9Z)); PG(16:0/16:0); PGP(16:0/16:0); Palmityl-CoA; Phosphate; Pyrophosphate; Water

## Steps
1. Hydrogen Ion + Glycerone phosphate + NADPH => NADP + Glycerol 3-phosphate
2. (2E)-Hexadecenoyl-CoA + Glycerol 3-phosphate => Coenzyme A + 1-palmitoylglycerol 3-phosphate; enzyme: Glycerol-3-phosphate O-acyltransferase (GPT2, SCT1)
3. Palmityl-CoA + 1-palmitoylglycerol 3-phosphate => Coenzyme A + PA(10:0/18:1(9Z)); enzyme: oleoyl-CoA: lysophosphatidate acyltransferase (LOA1, ALE1, TGL4, SLC1, TGL5)
4. Transport: PA(10:0/18:1(9Z)) [Mitochondrial Outer Membrane] => PA(10:0/18:1(9Z)) [Inner Membrane]; transporter: Ups1/Mdm35p heterodimer (UPS1, MDM35)
5. Transport: PA(10:0/18:1(9Z)) [Endoplasmic Reticulum] => PA(10:0/18:1(9Z)) [Mitochondrial Outer Membrane]; transporter: ERMES COMPLEX (MMM1, MDM12, MDM10, MDM34)
6. Cytidine triphosphate + Hydrogen Ion + PA(10:0/18:1(9Z)) => CDP-DG(10:0/18:1(9Z)) + Pyrophosphate; enzyme: Phosphatidate cytidylyltransferase (CDS1, TAM41); EC 2.7.7.41
7. CDP-DG(10:0/18:1(9Z)) + Glycerol 3-phosphate => Cytidine monophosphate + PGP(16:0/16:0) + Hydrogen Ion; enzyme: CDP-diacylglycerol--glycerol-3-phosphate 3-phosphatidyltransferase (PGS1); EC 2.7.8.5
8. Water + PGP(16:0/16:0) => PG(16:0/16:0) + Phosphate; enzyme: Phosphatidylglycerophosphatase GEP4, mitochondrial (GEP4); EC 3.1.3.27
9. PG(16:0/16:0) + CDP-DG(16:0/16:0) => Cytidine monophosphate + Hydrogen Ion + CL(10:0/18:1(9Z)/20:1(13Z)/22:1(11Z)); enzyme: Cardiolipin synthase (CMP-forming) (CRD1); EC 2.7.8.41
10. CL(10:0/18:1(9Z)/20:1(13Z)/22:1(11Z)) => CL(10:0/18:1(9Z)/20:1(13Z)/22:1(11Z)) (the change is not specified)
11. CL(10:0/18:1(9Z)/20:1(13Z)/22:1(11Z)) => 1-MLCL(0:0/16:0/16:0/16:0); enzyme: lipase Cldp1 (CENPK1137D_3078)
12. 1-MLCL(0:0/16:0/16:0/16:0) => 2-MLCL(16:0/16:0/16:0/0:0)
13. 2-MLCL(16:0/16:0/16:0/0:0) => 2-MLCL(16:0/16:0/16:0/0:0) (the change is not specified)
14. 2-MLCL(16:0/16:0/16:0/0:0) => CL(10:0/18:1(9Z)/20:1(13Z)/22:1(11Z)); enzyme: transacylase Taz1p (CENPK1137D_1833)